Enterobacter-Hormaechei (paromita98/RECONSTRUCTION-OF-GENOME-SCALE-METABOLIC-MODEL): dimethylsulfoniopropanoate biosynthesis I (Wollastonia)
Organism: Enterobacter hormaechei
4 reactions and 12 genes.

reaction | equation | compartment | EC | gene rule | PMID
S-Adenosyl-L-methionine:L-methionine S-methyltransferase | L-Methionine + S-Adenosyl-L-methionine <-> S-Adenosyl-homocysteine + S-Methyl-L-methionine | cytosol | 2.1.1.12 | NZ_CP035385_1_1618568_1617366 | -
p-cumic alcohol:NAD+ oxidoreductase | H2O + Betaine aldehyde + NAD -> 2 H+ + NADH + BET | cytosol | 1.2.1.8 | NZ_CP035385_1_1185542_1183881 or NZ_CP035385_1_1187028_1185559 or NZ_CP035385_1_2208877_2210373 or NZ_CP035385_1_2261572_2263008 or NZ_CP035385_1_2338123_2339532 or NZ_CP035385_1_2487326_2485905 or NZ_CP035385_1_3870163_3868730 or NZ_CP035385_1_4301117_4299681 or NZ_CP035385_1_4646031_4644496 or NZ_CP035385_1_571665_573062 or NZ_CP035385_1_590638_589175 | -
p-Cumic alcohol:NADP+ oxidoreductase | H2O + Betaine aldehyde + NADP <-> 2 H+ + NADPH + BET | cytosol | 1.2.1.8 | NZ_CP035385_1_1185542_1183881 or NZ_CP035385_1_1187028_1185559 or NZ_CP035385_1_2208877_2210373 or NZ_CP035385_1_2261572_2263008 or NZ_CP035385_1_2338123_2339532 or NZ_CP035385_1_2487326_2485905 or NZ_CP035385_1_3870163_3868730 or NZ_CP035385_1_4301117_4299681 or NZ_CP035385_1_4646031_4644496 or NZ_CP035385_1_571665_573062 or NZ_CP035385_1_590638_589175 | -
S-Adenosyl-L-methionine:L-methionine S-methyltransferase | S-Adenosyl-L-methionine + Selenomethionine -> S-Adenosyl-homocysteine + Se-Methylselenomethionine | cytosol | 2.1.1.12 | NZ_CP035385_1_1618568_1617366 | -